Metabolic pathways - Campylobacter lanienae (part 1 of 5)
KEGG pathway clx01100
Organism: Campylobacter lanienae (Prokaryotes > Bacteria > Campylobacterota > Campylobacter)
Projected from a reference pathway through KEGG orthologs, so not all of it need apply to this organism.
Class: Pathway map

## Fatty acid biosynthesis, elongation (module M00083, complete in this genome)
(1) Acetyl-[acyl-carrier protein] + Malonyl-[acyl-carrier protein] <=> Acetoacetyl-[acp]. Acetyl-[acyl-carrier protein] + Malonyl-[acyl-carrier protein] <=> Acetoacetyl-[acp] + CO2 + Acyl-carrier protein (R04355, EC 2.3.1.179, 2.3.1.41). Catalysed by 3-oxoacyl-[acyl-carrier-protein] synthase I: CLAN_1490; 3-oxoacyl-[acyl-carrier-protein] synthase II: fabF (CLAN_1170), CLAN_1487.
(2) Acetoacetyl-[acp] <=> (3R)-3-Hydroxybutanoyl-[acyl-carrier protein]. (3R)-3-Hydroxybutanoyl-[acyl-carrier protein] + NADP+ <=> Acetoacetyl-[acp] + NADPH + H+ (R04533, EC 1.1.1.100). Catalysed by 3-oxoacyl-[acyl-carrier protein] reductase: CLAN_0305, fabG (CLAN_1168), CLAN_1488.
(3) (3R)-3-Hydroxybutanoyl-[acyl-carrier protein] <=> But-2-enoyl-[acyl-carrier protein]. (3R)-3-Hydroxybutanoyl-[acyl-carrier protein] <=> But-2-enoyl-[acyl-carrier protein] + H2O (R04428, EC 4.2.1.59). Catalysed by 3-hydroxyacyl-[acyl-carrier-protein] dehydratase: fabZ (CLAN_0204).
(4) But-2-enoyl-[acyl-carrier protein] <=> Butyryl-[acp]. Butyryl-[acp] + NAD+ <=> But-2-enoyl-[acyl-carrier protein] + NADH + H+ (R04429, EC 1.3.1.9). Catalysed by enoyl-[acyl-carrier protein] reductase I: fabI (CLAN_0239). Alternatively: Butyryl-[acp] + NADP+ <=> But-2-enoyl-[acyl-carrier protein] + NADPH + H+ (R04430, EC 1.3.1.10). Catalysed by enoyl-[acyl-carrier protein] reductase I: fabI.
(5) Butyryl-[acp] + Malonyl-[acyl-carrier protein] <=> 3-Oxohexanoyl-[acp]. Butyryl-[acp] + Malonyl-[acyl-carrier protein] <=> 3-Oxohexanoyl-[acp] + CO2 + Acyl-carrier protein (R04952, EC 2.3.1.179, 2.3.1.41). Catalysed by 3-oxoacyl-[acyl-carrier-protein] synthase I: CLAN_1490; 3-oxoacyl-[acyl-carrier-protein] synthase II: fabF, CLAN_1487.
(6) 3-Oxohexanoyl-[acp] <=> (3R)-3-Hydroxyhexanoyl-[acyl-carrier protein]. (3R)-3-Hydroxyhexanoyl-[acyl-carrier protein] + NADP+ <=> 3-Oxohexanoyl-[acp] + NADPH + H+ (R04953, EC 1.1.1.100). Catalysed by 3-oxoacyl-[acyl-carrier protein] reductase: CLAN_0305, fabG, CLAN_1488.
(7) (3R)-3-Hydroxyhexanoyl-[acyl-carrier protein] <=> trans-Hex-2-enoyl-[acp]. (3R)-3-Hydroxyhexanoyl-[acyl-carrier protein] <=> trans-Hex-2-enoyl-[acp] + H2O (R04954, EC 4.2.1.59). Catalysed by 3-hydroxyacyl-[acyl-carrier-protein] dehydratase: fabZ.
(8) trans-Hex-2-enoyl-[acp] <=> Hexanoyl-[acp]. Hexanoyl-[acp] + NAD+ <=> trans-Hex-2-enoyl-[acp] + NADH + H+ (R04955, EC 1.3.1.9). Catalysed by enoyl-[acyl-carrier protein] reductase I: fabI. Alternatively: Hexanoyl-[acp] + NADP+ <=> trans-Hex-2-enoyl-[acp] + NADPH + H+ (R04956, EC 1.3.1.10). Catalysed by enoyl-[acyl-carrier protein] reductase I: fabI.
(9) Hexanoyl-[acp] + Malonyl-[acyl-carrier protein] <=> 3-Oxooctanoyl-[acp]. Hexanoyl-[acp] + Malonyl-[acyl-carrier protein] <=> 3-Oxooctanoyl-[acp] + CO2 + Acyl-carrier protein (R04957, EC 2.3.1.179, 2.3.1.41). Catalysed by 3-oxoacyl-[acyl-carrier-protein] synthase I: CLAN_1490; 3-oxoacyl-[acyl-carrier-protein] synthase II: fabF, CLAN_1487.
(10) 3-Oxooctanoyl-[acp] <=> (3R)-3-Hydroxyoctanoyl-[acyl-carrier protein]. (3R)-3-Hydroxyoctanoyl-[acyl-carrier protein] + NADP+ <=> 3-Oxooctanoyl-[acp] + NADPH + H+ (R04536, EC 1.1.1.100). Catalysed by 3-oxoacyl-[acyl-carrier protein] reductase: CLAN_0305, fabG, CLAN_1488.
(11) (3R)-3-Hydroxyoctanoyl-[acyl-carrier protein] <=> trans-Oct-2-enoyl-[acp]. (3R)-3-Hydroxyoctanoyl-[acyl-carrier protein] <=> trans-Oct-2-enoyl-[acp] + H2O (R04537, EC 4.2.1.59). Catalysed by 3-hydroxyacyl-[acyl-carrier-protein] dehydratase: fabZ.
(12) trans-Oct-2-enoyl-[acp] <=> Octanoyl-[acp]. Octanoyl-[acp] + NAD+ <=> trans-Oct-2-enoyl-[acp] + NADH + H+ (R04958, EC 1.3.1.9). Catalysed by enoyl-[acyl-carrier protein] reductase I: fabI. Alternatively: Octanoyl-[acp] + NADP+ <=> trans-Oct-2-enoyl-[acp] + NADPH + H+ (R04959, EC 1.3.1.10). Catalysed by enoyl-[acyl-carrier protein] reductase I: fabI.
(13) Octanoyl-[acp] + Malonyl-[acyl-carrier protein] <=> 3-Oxodecanoyl-[acp]. Octanoyl-[acp] + Malonyl-[acyl-carrier protein] <=> 3-Oxodecanoyl-[acp] + CO2 + Acyl-carrier protein (R04960, EC 2.3.1.179, 2.3.1.41). Catalysed by 3-oxoacyl-[acyl-carrier-protein] synthase I: CLAN_1490; 3-oxoacyl-[acyl-carrier-protein] synthase II: fabF, CLAN_1487.
(14) 3-Oxodecanoyl-[acp] <=> (3R)-3-Hydroxydecanoyl-[acyl-carrier protein]. (3R)-3-Hydroxydecanoyl-[acyl-carrier protein] + NADP+ <=> 3-Oxodecanoyl-[acp] + NADPH (R04534, EC 1.1.1.100). Catalysed by 3-oxoacyl-[acyl-carrier protein] reductase: CLAN_0305, fabG, CLAN_1488.
(15) (3R)-3-Hydroxydecanoyl-[acyl-carrier protein] <=> trans-Dec-2-enoyl-[acp]. (3R)-3-Hydroxydecanoyl-[acyl-carrier protein] <=> trans-Dec-2-enoyl-[acp] + H2O (R04535, EC 4.2.1.59). Catalysed by 3-hydroxyacyl-[acyl-carrier-protein] dehydratase: fabZ.
(16) trans-Dec-2-enoyl-[acp] <=> Decanoyl-[acp]. Decanoyl-[acp] + NAD+ <=> trans-Dec-2-enoyl-[acp] + NADH + H+ (R04961, EC 1.3.1.9). Catalysed by enoyl-[acyl-carrier protein] reductase I: fabI. Alternatively: Decanoyl-[acp] + NADP+ <=> trans-Dec-2-enoyl-[acp] + NADPH + H+ (R04962, EC 1.3.1.10). Catalysed by enoyl-[acyl-carrier protein] reductase I: fabI.
(17) Decanoyl-[acp] + Malonyl-[acyl-carrier protein] <=> 3-Oxododecanoyl-[acp]. Decanoyl-[acp] + Malonyl-[acyl-carrier protein] <=> 3-Oxododecanoyl-[acp] + CO2 + Acyl-carrier protein (R04963, EC 2.3.1.179, 2.3.1.41). Catalysed by 3-oxoacyl-[acyl-carrier-protein] synthase I: CLAN_1490; 3-oxoacyl-[acyl-carrier-protein] synthase II: fabF, CLAN_1487.
(18) 3-Oxododecanoyl-[acp] <=> (3R)-3-Hydroxydodecanoyl-[acyl-carrier protein]. (3R)-3-Hydroxydodecanoyl-[acyl-carrier protein] + NADP+ <=> 3-Oxododecanoyl-[acp] + NADPH + H+ (R04964, EC 1.1.1.100). Catalysed by 3-oxoacyl-[acyl-carrier protein] reductase: CLAN_0305, fabG, CLAN_1488.
(19) (3R)-3-Hydroxydodecanoyl-[acyl-carrier protein] <=> trans-Dodec-2-enoyl-[acp]. (3R)-3-Hydroxydodecanoyl-[acyl-carrier protein] <=> trans-Dodec-2-enoyl-[acp] + H2O (R04965, EC 4.2.1.59). Catalysed by 3-hydroxyacyl-[acyl-carrier-protein] dehydratase: fabZ.
(20) trans-Dodec-2-enoyl-[acp] <=> Dodecanoyl-[acyl-carrier protein]. Dodecanoyl-[acyl-carrier protein] + NAD+ <=> trans-Dodec-2-enoyl-[acp] + NADH + H+ (R04724, EC 1.3.1.9). Catalysed by enoyl-[acyl-carrier protein] reductase I: fabI. Alternatively: Dodecanoyl-[acyl-carrier protein] + NADP+ <=> trans-Dodec-2-enoyl-[acp] + NADPH + H+ (R04725, EC 1.3.1.10). Catalysed by enoyl-[acyl-carrier protein] reductase I: fabI.
(21) Dodecanoyl-[acyl-carrier protein] + Malonyl-[acyl-carrier protein] <=> 3-Oxotetradecanoyl-[acp]. Dodecanoyl-[acyl-carrier protein] + Malonyl-[acyl-carrier protein] <=> 3-Oxotetradecanoyl-[acp] + CO2 + Acyl-carrier protein (R04726, EC 2.3.1.179, 2.3.1.41). Catalysed by 3-oxoacyl-[acyl-carrier-protein] synthase I: CLAN_1490; 3-oxoacyl-[acyl-carrier-protein] synthase II: fabF, CLAN_1487.
(22) 3-Oxotetradecanoyl-[acp] <=> (3R)-3-Hydroxytetradecanoyl-[acyl-carrier protein]. (3R)-3-Hydroxytetradecanoyl-[acyl-carrier protein] + NADP+ <=> 3-Oxotetradecanoyl-[acp] + NADPH + H+ (R04566, EC 1.1.1.100). Catalysed by 3-oxoacyl-[acyl-carrier protein] reductase: CLAN_0305, fabG, CLAN_1488.
(23) (3R)-3-Hydroxytetradecanoyl-[acyl-carrier protein] <=> trans-Tetradec-2-enoyl-[acp]. (3R)-3-Hydroxytetradecanoyl-[acyl-carrier protein] <=> trans-Tetradec-2-enoyl-[acp] + H2O (R04568, EC 4.2.1.59). Catalysed by 3-hydroxyacyl-[acyl-carrier-protein] dehydratase: fabZ.
(24) trans-Tetradec-2-enoyl-[acp] <=> Tetradecanoyl-[acp]. Tetradecanoyl-[acp] + NAD+ <=> trans-Tetradec-2-enoyl-[acp] + NADH + H+ (R04966, EC 1.3.1.9). Catalysed by enoyl-[acyl-carrier protein] reductase I: fabI. Alternatively: Tetradecanoyl-[acp] + NADP+ <=> trans-Tetradec-2-enoyl-[acp] + NADPH + H+ (R04967, EC 1.3.1.10). Catalysed by enoyl-[acyl-carrier protein] reductase I: fabI.
(25) Tetradecanoyl-[acp] + Malonyl-[acyl-carrier protein] <=> 3-Oxohexadecanoyl-[acp]. Tetradecanoyl-[acp] + Malonyl-[acyl-carrier protein] <=> 3-Oxohexadecanoyl-[acp] + CO2 + Acyl-carrier protein (R04968, EC 2.3.1.179, 2.3.1.41). Catalysed by 3-oxoacyl-[acyl-carrier-protein] synthase I: CLAN_1490; 3-oxoacyl-[acyl-carrier-protein] synthase II: fabF, CLAN_1487.
(26) 3-Oxohexadecanoyl-[acp] <=> (3R)-3-Hydroxypalmitoyl-[acyl-carrier protein]. (3R)-3-Hydroxypalmitoyl-[acyl-carrier protein] + NADP+ <=> 3-Oxohexadecanoyl-[acp] + NADPH + H+ (R04543, EC 1.1.1.100). Catalysed by 3-oxoacyl-[acyl-carrier protein] reductase: CLAN_0305, fabG, CLAN_1488.
(27) (3R)-3-Hydroxypalmitoyl-[acyl-carrier protein] <=> trans-Hexadec-2-enoyl-[acp]. (3R)-3-Hydroxypalmitoyl-[acyl-carrier protein] <=> trans-Hexadec-2-enoyl-[acp] + H2O (R04544, EC 4.2.1.59). Catalysed by 3-hydroxyacyl-[acyl-carrier-protein] dehydratase: fabZ.
(28) trans-Hexadec-2-enoyl-[acp] <=> Hexadecanoyl-[acp]. Hexadecanoyl-[acp] + NAD+ <=> trans-Hexadec-2-enoyl-[acp] + NADH + H+ (R04969, EC 1.3.1.9). Catalysed by enoyl-[acyl-carrier protein] reductase I: fabI. Alternatively: Hexadecanoyl-[acp] + NADP+ <=> trans-Hexadec-2-enoyl-[acp] + NADPH + H+ (R04970, EC 1.3.1.10). Catalysed by enoyl-[acyl-carrier protein] reductase I: fabI.

## Valine/isoleucine biosynthesis, pyruvate => valine / 2-oxobutanoate => isoleucine (module M00019, complete in this genome)
(1) Pyruvate <=> (S)-2-Acetolactate. (S)-2-Acetolactate + CO2 <=> 2 Pyruvate (R00226, EC 2.2.1.6). Catalysed by acetolactate synthase I/II/III large subunit: ilvI (CLAN_0809); acetolactate synthase I/III small subunit: ilvH (CLAN_0808).
(2) (S)-2-Acetolactate <=> 3-Hydroxy-3-methyl-2-oxobutanoic acid (R05071, EC 1.1.1.86). Catalysed by ketol-acid reductoisomerase: ilvC (CLAN_0721).
(3) 3-Hydroxy-3-methyl-2-oxobutanoic acid => (R)-2,3-Dihydroxy-3-methylbutanoate. (R)-2,3-Dihydroxy-3-methylbutanoate + NADP+ <=> 3-Hydroxy-3-methyl-2-oxobutanoic acid + NADPH + H+ (R04440, EC 1.1.1.86). Catalysed by ketol-acid reductoisomerase: ilvC.
- Alternative to steps 2-3: (S)-2-Acetolactate => (R)-2,3-Dihydroxy-3-methylbutanoate. (R)-2,3-Dihydroxy-3-methylbutanoate + NADP+ <=> (S)-2-Acetolactate + NADPH + H+ (R04439, EC 1.1.1.86). Catalysed by ketol-acid reductoisomerase: ilvC.
(4) (R)-2,3-Dihydroxy-3-methylbutanoate <=> 3-Methyl-2-oxobutanoic acid. (R)-2,3-Dihydroxy-3-methylbutanoate <=> 3-Methyl-2-oxobutanoic acid + H2O (R04441, EC 4.2.1.9). Catalysed by dihydroxy-acid dehydratase: ilvD (CLAN_1458).
(5) 3-Methyl-2-oxobutanoic acid <=> L-Valine. L-Valine + 2-Oxoglutarate <=> 3-Methyl-2-oxobutanoic acid + L-Glutamate (R01214, EC 2.6.1.42). Catalysed by branched-chain amino acid aminotransferase: ilvE (CLAN_0195).
(6) New starting compound: 2-Oxobutanoate <=> (S)-2-Aceto-2-hydroxybutanoate. Pyruvate + 2-Oxobutanoate <=> (S)-2-Aceto-2-hydroxybutanoate + CO2 (R08648, EC 2.2.1.6). Catalysed by acetolactate synthase I/II/III large subunit: ilvI; acetolactate synthase I/III small subunit: ilvH.
(7) (S)-2-Aceto-2-hydroxybutanoate <=> (R)-3-Hydroxy-3-methyl-2-oxopentanoate (R05069, EC 1.1.1.86). Catalysed by ketol-acid reductoisomerase: ilvC.
(8) (R)-3-Hydroxy-3-methyl-2-oxopentanoate => (R)-2,3-Dihydroxy-3-methylpentanoate. (R)-2,3-Dihydroxy-3-methylpentanoate + NADP+ <=> (R)-3-Hydroxy-3-methyl-2-oxopentanoate + NADPH + H+ (R05068, EC 1.1.1.86). Catalysed by ketol-acid reductoisomerase: ilvC.
(9) (R)-2,3-Dihydroxy-3-methylpentanoate <=> (S)-3-Methyl-2-oxopentanoic acid. (R)-2,3-Dihydroxy-3-methylpentanoate <=> (S)-3-Methyl-2-oxopentanoic acid + H2O (R05070, EC 4.2.1.9). Catalysed by dihydroxy-acid dehydratase: ilvD.
(10) (S)-3-Methyl-2-oxopentanoic acid <=> L-Isoleucine. L-Isoleucine + 2-Oxoglutarate <=> (S)-3-Methyl-2-oxopentanoic acid + L-Glutamate (R02199, EC 2.6.1.42). Catalysed by branched-chain amino acid aminotransferase: ilvE.

## Histidine biosynthesis, PRPP => histidine (module M00026, complete in this genome)
(1) 5-Phospho-alpha-D-ribose 1-diphosphate <=> 1-(5-Phospho-D-ribosyl)-ATP. 1-(5-Phospho-D-ribosyl)-ATP + Diphosphate <=> ATP + 5-Phospho-alpha-D-ribose 1-diphosphate (R01071, EC 2.4.2.17). Catalysed by ATP phosphoribosyltransferase: hisG(S) (CLAN_0696).
(2) 1-(5-Phospho-D-ribosyl)-ATP <=> Phosphoribosyl-AMP. 1-(5-Phospho-D-ribosyl)-ATP + H2O <=> Phosphoribosyl-AMP + Diphosphate (R04035, EC 3.6.1.31). Catalysed by phosphoribosyl-AMP cyclohydrolase / phosphoribosyl-ATP pyrophosphohydrolase: hisIE (CLAN_0197).
(3) Phosphoribosyl-AMP <=> 5-(5-Phospho-D-ribosylaminoformimino)-1-(5-phosphoribosyl)-imidazole-4-carboxamide. Phosphoribosyl-AMP + H2O <=> 5-(5-Phospho-D-ribosylaminoformimino)-1-(5-phosphoribosyl)-imidazole-4-carboxamide (R04037, EC 3.5.4.19). Catalysed by phosphoribosyl-AMP cyclohydrolase / phosphoribosyl-ATP pyrophosphohydrolase: hisIE.
(4) 5-(5-Phospho-D-ribosylaminoformimino)-1-(5-phosphoribosyl)-imidazole-4-carboxamide <=> N-(5'-Phospho-D-1'-ribulosylformimino)-5-amino-1-(5''-phospho-D-ribosyl)-4-imidazolecarboxamide (R04640, EC 5.3.1.16). Catalysed by phosphoribosylformimino-5-aminoimidazole carboxamide ribotide isomerase: hisA (CLAN_1152).
(5) N-(5'-Phospho-D-1'-ribulosylformimino)-5-amino-1-(5''-phospho-D-ribosyl)-4-imidazolecarboxamide <=> D-erythro-1-(Imidazol-4-yl)glycerol 3-phosphate. N-(5'-Phospho-D-1'-ribulosylformimino)-5-amino-1-(5''-phospho-D-ribosyl)-4-imidazolecarboxamide + L-Glutamine <=> D-erythro-1-(Imidazol-4-yl)glycerol 3-phosphate + 1-(5'-Phosphoribosyl)-5-amino-4-imidazolecarboxamide + L-Glutamate (R04558, EC 4.3.2.10). Catalysed by imidazole glycerol-phosphate synthase subunit HisF: hisF (CLAN_1633); imidazole glycerol-phosphate synthase subunit HisH: hisH (CLAN_1153).
(6) D-erythro-1-(Imidazol-4-yl)glycerol 3-phosphate <=> 3-(Imidazol-4-yl)-2-oxopropyl phosphate. D-erythro-1-(Imidazol-4-yl)glycerol 3-phosphate <=> 3-(Imidazol-4-yl)-2-oxopropyl phosphate + H2O (R03457, EC 4.2.1.19). Catalysed by imidazoleglycerol-phosphate dehydratase: hisB (CLAN_1050).
(7) 3-(Imidazol-4-yl)-2-oxopropyl phosphate <=> L-Histidinol phosphate. L-Histidinol phosphate + 2-Oxoglutarate <=> 3-(Imidazol-4-yl)-2-oxopropyl phosphate + L-Glutamate (R03243, EC 2.6.1.9). Catalysed by histidinol-phosphate aminotransferase: hisC (CLAN_0346).
(8) L-Histidinol phosphate <=> L-Histidinol. L-Histidinol phosphate + H2O <=> L-Histidinol + Orthophosphate (R03013, EC 3.1.3.15). Catalysed by histidinol-phosphatase (PHP family): hisJ (CLAN_0838).
(9) L-Histidinol <=> L-Histidinal. L-Histidinol + NAD+ <=> L-Histidinal + NADH + H+ (R03012, EC 1.1.1.23). Catalysed by histidinol dehydrogenase: hisD (CLAN_0969).
(10) L-Histidinal <=> L-Histidine. L-Histidinal + H2O + NAD+ <=> L-Histidine + NADH + H+ (R01163, EC 1.1.1.23). Catalysed by histidinol dehydrogenase: hisD.

## Lysine biosynthesis, succinyl-DAP pathway, aspartate => lysine (module M00016, complete in this genome)
(1) L-Aspartate <=> 4-Phospho-L-aspartate. ATP + L-Aspartate <=> ADP + 4-Phospho-L-aspartate (R00480, EC 2.7.2.4). Catalysed by aspartate kinase: lysC (CLAN_0877).
(2) 4-Phospho-L-aspartate <=> L-Aspartate 4-semialdehyde. L-Aspartate 4-semialdehyde + Orthophosphate + NADP+ <=> 4-Phospho-L-aspartate + NADPH + H+ (R02291, EC 1.2.1.11). Catalysed by aspartate-semialdehyde dehydrogenase: asd (CLAN_0363).
(3) L-Aspartate 4-semialdehyde <=> (2S,4S)-4-Hydroxy-2,3,4,5-tetrahydrodipicolinate. L-Aspartate 4-semialdehyde + Pyruvate <=> (2S,4S)-4-Hydroxy-2,3,4,5-tetrahydrodipicolinate + H2O (R10147, EC 4.3.3.7). Catalysed by 4-hydroxy-tetrahydrodipicolinate synthase: dapA (CLAN_0895).
(4) (2S,4S)-4-Hydroxy-2,3,4,5-tetrahydrodipicolinate <=> 2,3,4,5-Tetrahydrodipicolinate. 2,3,4,5-Tetrahydrodipicolinate + NAD+ + H2O <=> (2S,4S)-4-Hydroxy-2,3,4,5-tetrahydrodipicolinate + NADH + H+ (R04198, EC 1.17.1.8). Catalysed by 4-hydroxy-tetrahydrodipicolinate reductase: dapB (CLAN_1342). Alternatively: 2,3,4,5-Tetrahydrodipicolinate + NADP+ + H2O <=> (2S,4S)-4-Hydroxy-2,3,4,5-tetrahydrodipicolinate + NADPH + H+ (R04199, EC 1.17.1.8). Catalysed by 4-hydroxy-tetrahydrodipicolinate reductase: dapB.
(5) 2,3,4,5-Tetrahydrodipicolinate <=> N-Succinyl-2-L-amino-6-oxoheptanedioate. Succinyl-CoA + 2,3,4,5-Tetrahydrodipicolinate + H2O <=> CoA + N-Succinyl-2-L-amino-6-oxoheptanedioate (R04365, EC 2.3.1.117). Catalysed by 2,3,4,5-tetrahydropyridine-2,6-dicarboxylate N-succinyltransferase: dapD (CLAN_1337).
(6) N-Succinyl-2-L-amino-6-oxoheptanedioate <=> N-Succinyl-LL-2,6-diaminoheptanedioate. N-Succinyl-LL-2,6-diaminoheptanedioate + 2-Oxoglutarate <=> N-Succinyl-2-L-amino-6-oxoheptanedioate + L-Glutamate (R04475, EC 2.6.1.17). Catalysed by acetylornithine/N-succinyldiaminopimelate aminotransferase: argD (CLAN_0843).
(7) N-Succinyl-LL-2,6-diaminoheptanedioate <=> LL-2,6-Diaminoheptanedioate. N-Succinyl-LL-2,6-diaminoheptanedioate + H2O <=> Succinate + LL-2,6-Diaminoheptanedioate (R02734, EC 3.5.1.18). Catalysed by succinyl-diaminopimelate desuccinylase: dapE (CLAN_0955).
(8) LL-2,6-Diaminoheptanedioate <=> meso-2,6-Diaminoheptanedioate (R02735, EC 5.1.1.7). Catalysed by diaminopimelate epimerase: dapF (CLAN_1495).
(9) meso-2,6-Diaminoheptanedioate <=> L-Lysine. meso-2,6-Diaminoheptanedioate <=> L-Lysine + CO2 (R00451, EC 4.1.1.20). Catalysed by diaminopimelate decarboxylase: lysA (CLAN_0349).

## Heme biosynthesis, plants and bacteria, glutamate => heme (module M00121, complete in this genome)
(1) L-Glutamate <=> L-Glutamyl-tRNA(Glu). tRNA(Glu) + L-Glutamate + ATP <=> L-Glutamyl-tRNA(Glu) + Diphosphate + AMP (R05578, EC 6.1.1.17, 6.1.1.24). Catalysed by glutamyl-tRNA synthetase: gltX2 (CLAN_1394); nondiscriminating glutamyl-tRNA synthetase: gltX1 (CLAN_0981).
(2) L-Glutamyl-tRNA(Glu) <=> (S)-4-Amino-5-oxopentanoate. L-Glutamyl-tRNA(Glu) + NADPH + H+ <=> (S)-4-Amino-5-oxopentanoate + tRNA(Glu) + NADP+ (R04109, EC 1.2.1.70). Catalysed by glutamyl-tRNA reductase: hemA (CLAN_1024).
(3) (S)-4-Amino-5-oxopentanoate <=> 5-Aminolevulinate. 5-Aminolevulinate <=> (S)-4-Amino-5-oxopentanoate (R02272, EC 5.4.3.8). Catalysed by glutamate-1-semialdehyde 2,1-aminomutase: hemL (CLAN_0943).
(4) 5-Aminolevulinate <=> Porphobilinogen. 2 5-Aminolevulinate <=> Porphobilinogen + 2 H2O (R00036, EC 4.2.1.24). Catalysed by porphobilinogen synthase: hemB (CLAN_0019).
(5) Porphobilinogen <=> Hydroxymethylbilane. 4 Porphobilinogen + H2O <=> Hydroxymethylbilane + 4 Ammonia (R00084, EC 2.5.1.61). Catalysed by hydroxymethylbilane synthase: hemC (CLAN_1021).
(6) Hydroxymethylbilane <=> Uroporphyrinogen III. Hydroxymethylbilane <=> Uroporphyrinogen III + H2O (R03165, EC 4.2.1.75). Catalysed by uroporphyrinogen-III synthase: hemD (CLAN_0578).
(7) Uroporphyrinogen III <=> Coproporphyrinogen III. Uroporphyrinogen III <=> Coproporphyrinogen III + 4 CO2 (R03197, EC 4.1.1.37). Catalysed by uroporphyrinogen decarboxylase: hemE (CLAN_0365).
(8) Coproporphyrinogen III <=> Protoporphyrinogen IX. Coproporphyrinogen III + 2 S-Adenosyl-L-methionine <=> Protoporphyrinogen IX + 2 CO2 + 2 L-Methionine + 2 5'-Deoxyadenosine (R06895, EC 1.3.98.3). Catalysed by oxygen-independent coproporphyrinogen III oxidase: hemN1 (CLAN_0016).
(9) Protoporphyrinogen IX <=> Protoporphyrin. Protoporphyrinogen IX + 3 Acceptor <=> Protoporphyrin + 3 Reduced acceptor (R12605, EC 1.3.99.-). Catalysed by protoporphyrinogen IX oxidase: CLAN_1424.
(10) Protoporphyrin <=> Heme. Protoporphyrin + Fe2+ <=> Heme + 2 H+ (R00310, EC 4.98.1.1). Catalysed by protoporphyrin/coproporphyrin ferrochelatase: hemH (CLAN_1110).

## Pimeloyl-ACP biosynthesis, BioC-BioH pathway, malonyl-ACP => pimeloyl-ACP (module M00572, complete in this genome)
(1) Malonyl-[acyl-carrier protein] <=> Malonyl-[acp] methyl ester. S-Adenosyl-L-methionine + Malonyl-[acyl-carrier protein] <=> S-Adenosyl-L-homocysteine + Malonyl-[acp] methyl ester (R09543, EC 2.1.1.197). Catalysed by malonyl-CoA O-methyltransferase: bioC (CLAN_0292).
(2) Malonyl-[acp] methyl ester <=> 3-Ketoglutaryl-[acp] methyl ester. Malonyl-[acp] methyl ester + Malonyl-[acyl-carrier protein] <=> 3-Ketoglutaryl-[acp] methyl ester + CO2 + Acyl-carrier protein (R10115, EC 2.3.1.179, 2.3.1.41). Catalysed by 3-oxoacyl-[acyl-carrier-protein] synthase I: CLAN_1490; 3-oxoacyl-[acyl-carrier-protein] synthase II: fabF, CLAN_1487.
(3) 3-Ketoglutaryl-[acp] methyl ester <=> 3-Hydroxyglutaryl-[acp] methyl ester. 3-Ketoglutaryl-[acp] methyl ester + NADPH + H+ <=> 3-Hydroxyglutaryl-[acp] methyl ester + NADP+ (R10116, EC 1.1.1.100). Catalysed by 3-oxoacyl-[acyl-carrier protein] reductase: CLAN_0305, fabG, CLAN_1488.
(4) 3-Hydroxyglutaryl-[acp] methyl ester <=> Enoylglutaryl-[acp] methyl ester. 3-Hydroxyglutaryl-[acp] methyl ester <=> Enoylglutaryl-[acp] methyl ester + H2O (R10117, EC 4.2.1.59). Catalysed by 3-hydroxyacyl-[acyl-carrier-protein] dehydratase: fabZ.
(5) Enoylglutaryl-[acp] methyl ester <=> Glutaryl-[acp] methyl ester. Enoylglutaryl-[acp] methyl ester + NADPH + H+ <=> Glutaryl-[acp] methyl ester + NADP+ (R10118, EC 1.3.1.10). Catalysed by enoyl-[acyl-carrier protein] reductase I: fabI.
(6) Glutaryl-[acp] methyl ester <=> 3-Ketopimeloyl-[acp] methyl ester. Glutaryl-[acp] methyl ester + Malonyl-[acyl-carrier protein] <=> 3-Ketopimeloyl-[acp] methyl ester + CO2 + Acyl-carrier protein (R10119, EC 2.3.1.179, 2.3.1.41). Catalysed by 3-oxoacyl-[acyl-carrier-protein] synthase I: CLAN_1490; 3-oxoacyl-[acyl-carrier-protein] synthase II: fabF, CLAN_1487.
(7) 3-Ketopimeloyl-[acp] methyl ester <=> 3-Hydroxypimeloyl-[acp] methyl ester. 3-Ketopimeloyl-[acp] methyl ester + NADPH + H+ <=> 3-Hydroxypimeloyl-[acp] methyl ester + NADP+ (R10120, EC 1.1.1.100). Catalysed by 3-oxoacyl-[acyl-carrier protein] reductase: CLAN_0305, fabG, CLAN_1488.
(8) 3-Hydroxypimeloyl-[acp] methyl ester <=> Enoylpimeloyl-[acp] methyl ester. 3-Hydroxypimeloyl-[acp] methyl ester <=> Enoylpimeloyl-[acp] methyl ester + H2O (R10121, EC 4.2.1.59). Catalysed by 3-hydroxyacyl-[acyl-carrier-protein] dehydratase: fabZ.
(9) Enoylpimeloyl-[acp] methyl ester <=> Pimeloyl-[acyl-carrier protein] methyl ester. Enoylpimeloyl-[acp] methyl ester + NADPH + H+ <=> Pimeloyl-[acyl-carrier protein] methyl ester + NADP+ (R10122, EC 1.3.1.10). Catalysed by enoyl-[acyl-carrier protein] reductase I: fabI.
(10) Pimeloyl-[acyl-carrier protein] methyl ester <=> Pimeloyl-[acyl-carrier protein]. Pimeloyl-[acyl-carrier protein] methyl ester + H2O <=> Pimeloyl-[acyl-carrier protein] + Methanol (R09725, EC 3.1.1.85). Catalysed by pimeloyl-[acyl-carrier protein] methyl ester esterase: CLAN_0291.

## Deoxyribonucleotide biosynthesis, ADP/GDP/CDP/UDP => dATP/dGTP/dCTP/dUTP (module M00053, complete in this genome)
(1) ADP <=> dADP. dADP + Thioredoxin disulfide + H2O <=> Thioredoxin + ADP (R02017, EC 1.17.4.1). Catalysed by ribonucleoside-diphosphate reductase alpha chain: nrdA (CLAN_1638); ribonucleoside-diphosphate reductase beta chain: nrdB (CLAN_1601).
(2) dADP <=> dATP. ATP + dADP <=> ADP + dATP (R01137, EC 2.7.4.6). Catalysed by nucleoside-diphosphate kinase: ndk (CLAN_1366).
(3) New starting compound: GDP <=> dGDP. dGDP + Thioredoxin disulfide + H2O <=> GDP + Thioredoxin (R02019, EC 1.17.4.1). Catalysed by ribonucleoside-diphosphate reductase alpha chain: nrdA; ribonucleoside-diphosphate reductase beta chain: nrdB.
(4) dGDP <=> dGTP. ATP + dGDP <=> ADP + dGTP (R01857, EC 2.7.4.6). Catalysed by nucleoside-diphosphate kinase: ndk.
(5) New starting compound: CDP <=> dCDP. dCDP + Thioredoxin disulfide + H2O <=> Thioredoxin + CDP (R02024, EC 1.17.4.1). Catalysed by ribonucleoside-diphosphate reductase alpha chain: nrdA; ribonucleoside-diphosphate reductase beta chain: nrdB.
(6) dCDP <=> dCTP. ATP + dCDP <=> ADP + dCTP (R02326, EC 2.7.4.6). Catalysed by nucleoside-diphosphate kinase: ndk.
(7) New starting compound: UDP <=> dUDP. dUDP + Thioredoxin disulfide + H2O <=> Thioredoxin + UDP (R02018, EC 1.17.4.1). Catalysed by ribonucleoside-diphosphate reductase alpha chain: nrdA; ribonucleoside-diphosphate reductase beta chain: nrdB.
(8) dUDP <=> dUTP. ATP + dUDP <=> ADP + dUTP (R02331, EC 2.7.4.6). Catalysed by nucleoside-diphosphate kinase: ndk.

## Gluconeogenesis, oxaloacetate => fructose-6P (module M00003, complete in this genome)
(1) Oxaloacetate <=> Phosphoenolpyruvate. ATP + Oxaloacetate <=> ADP + Phosphoenolpyruvate + CO2 (R00341, EC 4.1.1.49). Catalysed by phosphoenolpyruvate carboxykinase (ATP): pckA (CLAN_1121).
(2) Phosphoenolpyruvate <=> 2-Phospho-D-glycerate. 2-Phospho-D-glycerate <=> Phosphoenolpyruvate + H2O (R00658, EC 4.2.1.11). Catalysed by enolase 1/2/3: eno (CLAN_0082).
(3) 2-Phospho-D-glycerate <=> 3-Phospho-D-glycerate (R01518, EC 5.4.2.12). Catalysed by 2,3-bisphosphoglycerate-independent phosphoglycerate mutase: pgm (CLAN_1167).
(4) 3-Phospho-D-glycerate <=> 3-Phospho-D-glyceroyl phosphate. ATP + 3-Phospho-D-glycerate <=> ADP + 3-Phospho-D-glyceroyl phosphate (R01512, EC 2.7.2.3). Catalysed by phosphoglycerate kinase: pgk (CLAN_0241).
(5) 3-Phospho-D-glyceroyl phosphate <=> D-Glyceraldehyde 3-phosphate. D-Glyceraldehyde 3-phosphate + Orthophosphate + NAD+ <=> 3-Phospho-D-glyceroyl phosphate + NADH + H+ (R01061, EC 1.2.1.12). Catalysed by glyceraldehyde 3-phosphate dehydrogenase (phosphorylating): gapA (CLAN_0242).
(6) D-Glyceraldehyde 3-phosphate <=> Glycerone phosphate (R01015, EC 5.3.1.1). Catalysed by triosephosphate isomerase (TIM): tpiA (CLAN_0240).
(7) Glycerone phosphate + D-Glyceraldehyde 3-phosphate <=> D-Fructose 1,6-bisphosphate. D-Fructose 1,6-bisphosphate <=> Glycerone phosphate + D-Glyceraldehyde 3-phosphate (R01068, EC 4.1.2.13). Catalysed by fructose-bisphosphate aldolase, class II: fbaA (CLAN_1011).
(8) D-Fructose 1,6-bisphosphate <=> D-Fructose 6-phosphate. D-Fructose 1,6-bisphosphate + H2O <=> D-Fructose 6-phosphate + Orthophosphate (R00762, EC 3.1.3.11). Catalysed by fructose-1,6-bisphosphatase I: fbp (CLAN_0953).

## PreQ1 biosynthesis, GTP => 7-Aminomethyl-7-deazaguanine (module M00988, complete in this genome)
(1) GTP <=> Formamidopyrimidine nucleoside triphosphate. GTP + H2O <=> Formamidopyrimidine nucleoside triphosphate (R00428, EC 3.5.4.16). Catalysed by GTP cyclohydrolase IA: folE (CLAN_0095); GTP cyclohydrolase I: CLAN_0831.
(2) Formamidopyrimidine nucleoside triphosphate <=> 2,5-Diaminopyrimidine nucleoside triphosphate. Formamidopyrimidine nucleoside triphosphate + H2O <=> 2,5-Diaminopyrimidine nucleoside triphosphate + Formate (R05046, EC 3.5.4.16). Catalysed by GTP cyclohydrolase IA: folE; GTP cyclohydrolase I: CLAN_0831.
(3) 2,5-Diaminopyrimidine nucleoside triphosphate <=> 2,5-Diamino-6-(5'-triphosphoryl-3',4'-trihydroxy-2'-oxopentyl)-amino-4-oxopyrimidine (R05048, EC 3.5.4.16). Catalysed by GTP cyclohydrolase IA: folE; GTP cyclohydrolase I: CLAN_0831.
(4) 2,5-Diamino-6-(5'-triphosphoryl-3',4'-trihydroxy-2'-oxopentyl)-amino-4-oxopyrimidine <=> 7,8-Dihydroneopterin 3'-triphosphate. 7,8-Dihydroneopterin 3'-triphosphate + H2O <=> 2,5-Diamino-6-(5'-triphosphoryl-3',4'-trihydroxy-2'-oxopentyl)-amino-4-oxopyrimidine (R04639, EC 3.5.4.16). Catalysed by GTP cyclohydrolase IA: folE; GTP cyclohydrolase I: CLAN_0831.
(5) 7,8-Dihydroneopterin 3'-triphosphate <=> 6-Carboxy-5,6,7,8-tetrahydropterin. 7,8-Dihydroneopterin 3'-triphosphate + H2O <=> 6-Carboxy-5,6,7,8-tetrahydropterin + Acetaldehyde + Triphosphate (R09959, EC 4.1.2.50). Catalysed by 6-pyruvoyltetrahydropterin/6-carboxytetrahydropterin synthase: queD (CLAN_1375).
(6) 6-Carboxy-5,6,7,8-tetrahydropterin <=> 7-Carboxy-7-carbaguanine. 6-Carboxy-5,6,7,8-tetrahydropterin <=> 7-Carboxy-7-carbaguanine + Ammonia (R10002, EC 4.3.99.3). Catalysed by 7-carboxy-7-deazaguanine synthase: queE (CLAN_1376).
(7) 7-Carboxy-7-carbaguanine <=> 7-Cyano-7-carbaguanine. 2 ATP + Ammonia + 7-Carboxy-7-carbaguanine <=> 2 AMP + 2 Diphosphate + 7-Cyano-7-carbaguanine (R09978, EC 6.3.4.20). Catalysed by 7-cyano-7-deazaguanine synthase: queC (CLAN_0982).
(8) 7-Cyano-7-carbaguanine <=> 7-Aminomethyl-7-carbaguanine. 7-Aminomethyl-7-carbaguanine + 2 NADP+ <=> 7-Cyano-7-carbaguanine + 2 NADPH + 2 H+ (R07605, EC 1.7.1.13). Catalysed by 7-cyano-7-deazaguanine reductase: queF (CLAN_0004).

## Shikimate pathway, phosphoenolpyruvate + erythrose-4P => chorismate (module M00022, complete in this genome)
(1) Phosphoenolpyruvate + D-Erythrose 4-phosphate <=> 2-Dehydro-3-deoxy-D-arabino-heptonate 7-phosphate. Phosphoenolpyruvate + D-Erythrose 4-phosphate + H2O <=> 2-Dehydro-3-deoxy-D-arabino-heptonate 7-phosphate + Orthophosphate (R01826, EC 2.5.1.54). Catalysed by 3-deoxy-7-phosphoheptulonate synthase: aroG (CLAN_0692).
(2) 2-Dehydro-3-deoxy-D-arabino-heptonate 7-phosphate <=> 3-Dehydroquinate. 2-Dehydro-3-deoxy-D-arabino-heptonate 7-phosphate <=> 3-Dehydroquinate + Orthophosphate (R03083, EC 4.2.3.4). Catalysed by 3-dehydroquinate synthase: aroB (CLAN_0785).
(3) 3-Dehydroquinate <=> 3-Dehydroshikimate. 3-Dehydroquinate <=> 3-Dehydroshikimate + H2O (R03084, EC 4.2.1.10). Catalysed by 3-dehydroquinate dehydratase II: aroD (CLAN_1256).
(4) 3-Dehydroshikimate <=> Shikimate. Shikimate + NADP+ <=> 3-Dehydroshikimate + NADPH + H+ (R02413, EC 1.1.1.25). Catalysed by shikimate dehydrogenase: aroE (CLAN_0709).
(5) Shikimate <=> Shikimate 3-phosphate. ATP + Shikimate <=> ADP + Shikimate 3-phosphate (R02412, EC 2.7.1.71). Catalysed by shikimate kinase: aroK (CLAN_0475).
(6) Shikimate 3-phosphate <=> 5-O-(1-Carboxyvinyl)-3-phosphoshikimate. Phosphoenolpyruvate + Shikimate 3-phosphate <=> Orthophosphate + 5-O-(1-Carboxyvinyl)-3-phosphoshikimate (R03460, EC 2.5.1.19). Catalysed by 3-phosphoshikimate 1-carboxyvinyltransferase: aroA (CLAN_0613).
(7) 5-O-(1-Carboxyvinyl)-3-phosphoshikimate <=> Chorismate. 5-O-(1-Carboxyvinyl)-3-phosphoshikimate <=> Chorismate + Orthophosphate (R01714, EC 4.2.3.5). Catalysed by chorismate synthase: aroC (CLAN_0460).
